Pyruvate metabolism - Leptolyngbya sp. PCC 7376
KEGG pathway lep00620
Organism: Leptolyngbya sp. PCC 7376 (Prokaryotes > Bacteria > Cyanobacteriota > Picosynechococcus)
Genes are placed on KEGG's reference pathway by orthology. The organism may not use every step.
Class: Metabolism > Carbohydrate metabolism

Pyruvate oxidation, pyruvate => acetyl-CoA (module M00307, complete in this genome):
(1) Pyruvate + Thiamin diphosphate => 2-(alpha-Hydroxyethyl)thiamine diphosphate. Pyruvate + Thiamin diphosphate <=> 2-(alpha-Hydroxyethyl)thiamine diphosphate + CO2 (R00014, EC 1.2.4.1). Catalysed by pyruvate dehydrogenase E1 component subunit alpha: Lepto7376_3323; pyruvate dehydrogenase E1 component subunit beta: Lepto7376_1509.
(2) 2-(alpha-Hydroxyethyl)thiamine diphosphate + Enzyme N6-(lipoyl)lysine <=> [Dihydrolipoyllysine-residue acetyltransferase] S-acetyldihydrolipoyllysine + Thiamin diphosphate (R03270, EC 1.2.4.1). Catalysed by pyruvate dehydrogenase E1 component subunit alpha: Lepto7376_3323; pyruvate dehydrogenase E1 component subunit beta: Lepto7376_1509.
(3) [Dihydrolipoyllysine-residue acetyltransferase] S-acetyldihydrolipoyllysine <=> Acetyl-CoA + Enzyme N6-(dihydrolipoyl)lysine. Acetyl-CoA + Enzyme N6-(dihydrolipoyl)lysine <=> CoA + [Dihydrolipoyllysine-residue acetyltransferase] S-acetyldihydrolipoyllysine (R02569, EC 2.3.1.12). Catalysed by pyruvate dehydrogenase E2 component (dihydrolipoyllysine-residue acetyltransferase): Lepto7376_2191.
  Alternative to steps 1-3: Pyruvate => Acetyl-CoA. Pyruvate + CoA + NAD+ <=> Acetyl-CoA + CO2 + NADH + H+ (R00209, EC 1.2.1.104). Catalysed by pyruvate dehydrogenase E1 component subunit alpha: Lepto7376_3323; pyruvate dehydrogenase E1 component subunit beta: Lepto7376_1509; dihydrolipoyl dehydrogenase: Lepto7376_3154; pyruvate dehydrogenase E2 component (dihydrolipoyllysine-residue acetyltransferase): Lepto7376_2191.
(4) Enzyme N6-(dihydrolipoyl)lysine <=> Enzyme N6-(lipoyl)lysine. Enzyme N6-(dihydrolipoyl)lysine + NAD+ <=> Enzyme N6-(lipoyl)lysine + NADH + H+ (R07618, EC 1.8.1.4). Catalysed by dihydrolipoyl dehydrogenase: Lepto7376_3154.

CAM (Crassulacean acid metabolism), dark (module M00168, complete in this genome):
(1) Phosphoenolpyruvate + CO2 => Oxaloacetate. Orthophosphate + Oxaloacetate <=> H2O + Phosphoenolpyruvate + CO2 (R00345, EC 4.1.1.31). Catalysed by phosphoenolpyruvate carboxylase: Lepto7376_3252.
(2) Oxaloacetate <=> (S)-Malate. (S)-Malate + NAD+ <=> Oxaloacetate + NADH + H+ (R00342, EC 1.1.1.37). Catalysed by malate dehydrogenase: Lepto7376_2148.

Further reactions:
  Pyruvate <=> Phosphoenolpyruvate. ATP + Pyruvate + H2O <=> AMP + Phosphoenolpyruvate + Orthophosphate (R00199, EC 2.7.9.2). Catalysed by pyruvate, water dikinase: Lepto7376_0918, Lepto7376_2278.
  Phosphoenolpyruvate => Pyruvate. ATP + Pyruvate <=> ADP + Phosphoenolpyruvate (R00200, EC 2.7.1.40). Catalysed by pyruvate kinase: Lepto7376_1233.
  Pyruvate => Acetyl phosphate. Pyruvate + Orthophosphate + Oxygen <=> Acetyl phosphate + Hydrogen peroxide + CO2 (R00207, EC 1.2.3.3). Catalysed by pyruvate oxidase: Lepto7376_2296.
  Acetyl phosphate => Acetate. Acetyl phosphate + H2O <=> Acetate + Orthophosphate (R00317, EC 3.6.1.7). Catalysed by acylphosphatase: Lepto7376_1497.
  Acetyl-CoA + Formate <=> Pyruvate. Acetyl-CoA + Formate <=> CoA + Pyruvate (R00212, EC 2.3.1.54). Catalysed by formate C-acetyltransferase: Lepto7376_0364.
  Acetate <=> Acetyl adenylate. ATP + Acetate <=> Diphosphate + Acetyl adenylate (R00316, EC 6.2.1.1). Catalysed by acetyl-CoA synthetase: Lepto7376_1341.
  Acetyl adenylate <=> Acetyl-CoA. Acetyl adenylate + CoA <=> AMP + Acetyl-CoA (R00236, EC 6.2.1.1). Catalysed by acetyl-CoA synthetase: Lepto7376_1341.
  (S)-Malate <=> Pyruvate. (S)-Malate + NAD+ <=> Pyruvate + CO2 + NADH + H+ (R00214, EC 1.1.1.38). Catalysed by malate dehydrogenase (oxaloacetate-decarboxylating): Lepto7376_0483.
  Acetyl-CoA => Malonyl-CoA. ATP + Acetyl-CoA + HCO3- <=> ADP + Orthophosphate + Malonyl-CoA (R00742, EC 6.4.1.2). Catalysed by acetyl-CoA carboxylase, biotin carboxylase subunit: Lepto7376_2736; acetyl-CoA carboxylase carboxyl transferase subunit alpha: Lepto7376_3961; acetyl-CoA carboxylase carboxyl transferase subunit beta: Lepto7376_1015; acetyl-CoA carboxylase biotin carboxyl carrier protein: Lepto7376_0334.
  Acetyl-CoA => alpha-Isopropylmalate. alpha-Isopropylmalate + CoA <=> Acetyl-CoA + 3-Methyl-2-oxobutanoic acid + H2O (R01213, EC 2.3.3.13). Catalysed by 2-isopropylmalate synthase: Lepto7376_3569, Lepto7376_4379.
  Phosphoenolpyruvate => Pyruvate. Nucleoside triphosphate + Pyruvate <=> NDP + Phosphoenolpyruvate (R02320, EC 2.7.1.40). Catalysed by pyruvate kinase: Lepto7376_1233.
  (S)-Lactate <=> Pyruvate. (S)-Lactate + NAD+ <=> Pyruvate + NADH + H+ (R00703, EC 1.1.1.27). Catalysed by L-lactate dehydrogenase: Lepto7376_2691.
  Acetaldehyde <=> Acetyl-CoA. Acetaldehyde + CoA + NAD+ <=> Acetyl-CoA + NADH + H+ (R00228, EC 1.2.1.10). Catalysed by acetaldehyde dehydrogenase / alcohol dehydrogenase: Lepto7376_0366.
  Ethanol <=> Acetaldehyde. Ethanol + NAD+ <=> Acetaldehyde + NADH + H+ (R00754, EC 1.1.1.1). Catalysed by S-(hydroxymethyl)glutathione dehydrogenase / alcohol dehydrogenase: Lepto7376_1904; acetaldehyde dehydrogenase / alcohol dehydrogenase: Lepto7376_0366.
  (R)-S-Lactoylglutathione => (R)-Lactate. (R)-S-Lactoylglutathione + H2O <=> Glutathione + (R)-Lactate (R01736, EC 3.1.2.6). Catalysed by hydroxyacylglutathione hydrolase: Lepto7376_3407.
  (R)-S-Lactoylglutathione <=> Methylglyoxal. (R)-S-Lactoylglutathione <=> Glutathione + Methylglyoxal (R02530, EC 4.4.1.5). Catalysed by lactoylglutathione lyase: Lepto7376_3386, Lepto7376_2074.

Modules complete in this genome:
  CAM (Crassulacean acid metabolism), dark (M00168)
  Pyruvate oxidation, pyruvate => acetyl-CoA (M00307)
